One subsystem of 544580.0 (lanl/friendlyNets), a genome-scale metabolic model of Actinomyces oris: 21 reactions and 14 genes.
The model file names no subsystems; reactions are grouped by the subsystem or pathway that their identifiers have in BiGG, VMH, KEGG or MetaCyc, so a group may be only a fragment of its pathway.

1. 1-Deoxy-D-xylulose-5-phosphate isomeroreductase, EC 1.1.1.267
   2-C-methyl-D-erythritol4-phosphate + NADP <=> 1-deoxy-D-xylulose5-phosphate + NADPH + H+  (cytosol)
   Genes: WP_060957682.1

2. ATP:(R)-mevalonate 5-phosphotransferase, EC 2.7.1.36
   Mevalonic acid + ATP => 5-phosphomevalonate + ADP + H+  (cytosol)
   Genes: WP_010613614.1

3. ATP:(R)-5-phosphomevalonate phosphotransferase, EC 2.7.4.2
   ATP + H+ + 5-phosphomevalonate => ADP + 5-diphosphomevalonate  (cytosol)
   Genes: WP_150116267.1

4. ATP:(R)-5-diphosphomevalonate carboxy-lyase (adding ATP; isopentenyl-diphosphate-forming), EC 4.1.1.33
   5-diphosphomevalonate + ATP => ADP + Phosphate + CO2 + Isopentenyldiphosphate  (cytosol)
   Genes: WP_060957688.1

5. trans,trans-Farnesyl-diphosphate:isopentenyl-diphosphate farnesyltranstransferase, EC 2.5.1.29
   Isopentenyldiphosphate + Farnesyldiphosphate => Geranylgeranyl diphosphate + PPi + H+  (cytosol)
   Genes: WP_060958006.1

6. geranylgeranyl-diphosphate:isopentenyl-diphosphate transferase (adding 2 isopentenyl units), EC 2.5.1.82
   2 Isopentenyldiphosphate + Geranylgeranyl diphosphate => 2 PPi + 2 H+ + all-trans-Hexaprenyl diphosphate  (cytosol)

7. Isopentenyl-diphosphate delta3-delta2-isomerase, EC 5.3.3.2
   Isopentenyldiphosphate <=> DMAPP  (cytosol)
   Genes: WP_060957301.1 or WP_060957687.1

8. Dimethylallyl-diphosphate:isopentenyl-diphosphate, EC 2.5.1.1
   Isopentenyldiphosphate + DMAPP => PPi + H+ + Geranyldiphosphate  (cytosol)

9. geranyl-diphosphate:isopentenyl-diphosphate transtransferase (adding 7 isopentenyl units), EC 2.5.1.84
   Geranyldiphosphate + 7 Isopentenyldiphosphate => 7 PPi + 7 H+ + Solanesyl diphosphate  (cytosol)
   Genes: WP_060957428.1

10. Z-farnesyl diphosphate synthase, EC 2.5.1.68
   Isopentenyldiphosphate + Geranyldiphosphate => PPi + H+ + (2Z,6E)-Farnesyl diphosphate  (cytosol)
   Genes: WP_060957306.1

11. (2Z,6E)-farnesyl-diphosphate:isopentenyl-diphosphate farnesylcistransferase (adding 7 isopentenyl units), EC 2.5.1.86
   (2Z,6E)-Farnesyl diphosphate + 7 Isopentenyldiphosphate => (2Z,6Z,10Z,14Z,18Z,22Z,26Z,30Z,34E)-Decaprenyl diphosphate + 7 PPi + 7 H+  (cytosol)
   Genes: WP_060958031.1

12. Geranyl-diphosphate:isopentenyl-diphosphate geranyltrans-transferase, EC 2.5.1.10
   Isopentenyldiphosphate + Geranyldiphosphate => PPi + H+ + Farnesyldiphosphate  (cytosol)

13. (2E,6E)-farnesyl-diphosphate:isopentenyl-diphosphate cistransferase (adding 8 isopentenyl units), EC 2.5.1.31
   7 Isopentenyldiphosphate + trans,trans,cis-Geranylgeranyl diphosphate => 7 PPi + 7 H+ + Bactoprenyl diphosphate  (cytosol)

14. CTP: 2-C-Methyl-D-erythritol 4-phosphate cytidylyltransferase, EC 2.7.7.60
   CTP + 2-C-methyl-D-erythritol4-phosphate => PPi + 4--cytidine5-diphospho-2-C-methyl-D-erythritol  (cytosol)
   Genes: WP_060956866.1

15. ATP:4-(Cytidine 5'-diphospho)-2-C-methyl-D-erythritol 2-phosphotransferase, EC 2.7.1.148
   4--cytidine5-diphospho-2-C-methyl-D-erythritol + ATP => ADP + H+ + 2-phospho-4--cytidine5-diphospho-2-C-methyl-D-erythritol  (cytosol)
   Genes: WP_060957259.1

16. 2-Phospho-4-(cytidine 5'-diphospho)-2-C-methyl-D-erythritol CMP-lyase (cyclizing), EC 4.6.1.12
   2-phospho-4--cytidine5-diphospho-2-C-methyl-D-erythritol <=> 2-C-methyl-D-erythritol2-4-cyclodiphosphate + CMP  (cytosol)
   Genes: WP_236750214.1

17. (E)-4-hydroxy-3-methylbut-2-en-1-yl-diphosphate:oxidized ferredoxinoxidoreductase (hydrating), EC 1.17.7.1
   2 H+ + 2-C-methyl-D-erythritol2-4-cyclodiphosphate + 2 Reducedferredoxin => H2O + 1-Hydroxy-2-methyl-2-butenyl 4-diphosphate + 2 Oxidizedferredoxin  (cytosol)

18. 1-hydroxy-2-methyl-2-(E)-butenyl 4-diphosphate reductase (dmpp), EC 1.17.1.2
   1-Hydroxy-2-methyl-2-butenyl 4-diphosphate + NADH + H+ => H2O + NAD + DMAPP  (cytosol)
   Genes: WP_081093037.1

19. isopentenyl-diphosphate:NAD(P)+ oxidoreductase, EC 1.17.1.2
   NADPH + H+ + 1-Hydroxy-2-methyl-2-butenyl 4-diphosphate => H2O + NADP + Isopentenyldiphosphate  (cytosol)
   Genes: WP_081093037.1

20. S-Adenosyl-L-methionine:protein-C-terminal-S-farnesyl-L-cysteine O-methyltransferase, EC 2.1.1.100
   Protein C-terminal S-farnesyl-L-cysteine methyl ester + S-Adenosyl-homocysteine => Protein C-terminal S-farnesyl-L-cysteine + S-Adenosyl-L-methionine  (cytosol)

21. prenylcycteine methylesterase, EC 3.1.1.-
   H+ + Methanol + Protein C-terminal S-farnesyl-L-cysteine => H2O + Protein C-terminal S-farnesyl-L-cysteine methyl ester  (cytosol)

Genes: WP_060958006.1, WP_060957682.1, WP_060957301.1, WP_060957687.1, WP_236750214.1, WP_060957259.1, WP_081093037.1, WP_060957688.1, WP_010613614.1, WP_060956866.1, WP_150116267.1, WP_060957428.1, WP_060958031.1, WP_060957306.1

Subsystem: Terpenoid backbone biosynthesis